Metabolic pathways - Parabacteroides johnsonii (part 6 of 6)
KEGG pathway pjo01100
Organism: Parabacteroides johnsonii (Prokaryotes > Bacteria > Bacteroidota > Parabacteroides)
Projected from a reference pathway through KEGG orthologs, so not all of it need apply to this organism.

[Further reactions]
* Propanoate <=> Propanoyl phosphate. ATP + Propanoate <=> ADP + Propanoyl phosphate (R01353, EC 2.7.2.1). Catalysed by acetate kinase: LK449_15220.
* D-Tagatose 6-phosphate <=> D-Tagatose 1,6-bisphosphate. D-Tagatose 6-phosphate + ATP <=> D-Tagatose 1,6-bisphosphate + ADP (R03236, EC 2.7.1.11). Catalysed by 6-phosphofructokinase 1: pfkA; ATP-dependent phosphofructokinase / diphosphate-dependent phosphofructokinase: LK449_17270.
* D-Tagatose 6-phosphate <=> D-Tagatose 1,6-bisphosphate. CTP + D-Tagatose 6-phosphate <=> CDP + D-Tagatose 1,6-bisphosphate (R03237, EC 2.7.1.11). Catalysed by 6-phosphofructokinase 1: pfkA.
* D-Tagatose 6-phosphate <=> D-Tagatose 1,6-bisphosphate. UTP + D-Tagatose 6-phosphate <=> UDP + D-Tagatose 1,6-bisphosphate (R03238, EC 2.7.1.11). Catalysed by 6-phosphofructokinase 1: pfkA.
* D-Tagatose 6-phosphate <=> D-Tagatose 1,6-bisphosphate. ITP + D-Tagatose 6-phosphate <=> IDP + D-Tagatose 1,6-bisphosphate (R03239, EC 2.7.1.11). Catalysed by 6-phosphofructokinase 1: pfkA.
* Glycerone <=> Glycerone phosphate. Phosphoenolpyruvate + Glycerone <=> Pyruvate + Glycerone phosphate (R01012, EC 2.7.1.121). Catalysed by phosphoenolpyruvate---glycerone phosphotransferase subunit DhaK: LK449_06470; phosphoenolpyruvate---glycerone phosphotransferase subunit DhaL: LK449_06475.
* N-Carbamoylputrescine <=> Putrescine. N-Carbamoylputrescine + H2O <=> Putrescine + CO2 + Ammonia (R01152, EC 3.5.1.53). Catalysed by N-carbamoylputrescine amidase: LK449_08840.
* Putrescine <=> N-Acetylputrescine. Acetyl-CoA + Putrescine <=> CoA + N-Acetylputrescine (R01154, EC 2.3.1.57). Catalysed by diamine N-acetyltransferase: LK449_08385.
* Agmatine <=> N1-[(S)-3-amino-3-carboxypropyl]agmatine. N1-[(S)-3-amino-3-carboxypropyl]agmatine + NADP+ + H2O <=> Agmatine + L-Aspartate 4-semialdehyde + NADPH + H+ (R13291, EC 1.5.1.55). Catalysed by carboxyaminopropylagmatine dehydrogenase: LK449_04115.
* N1-[(S)-3-amino-3-carboxypropyl]agmatine <=> N1-(3-Aminopropyl)agmatine. N1-[(S)-3-amino-3-carboxypropyl]agmatine <=> N1-(3-Aminopropyl)agmatine + CO2 (R13284, EC 4.1.1.127). Catalysed by carboxyaminopropylagmatine decarboxylase: nspC (LK449_07910).
* 3,4-Dihydroxymandelaldehyde <=> 3,4-Dihydroxyphenylethyleneglycol. 3,4-Dihydroxyphenylethyleneglycol + NAD+ <=> 3,4-Dihydroxymandelaldehyde + NADH + H+ (R04880, EC 1.1.1.1). Catalysed by alcohol dehydrogenase: LK449_01815.
* L-Glutamate 5-semialdehyde <=> L-Glutamate. L-Glutamate 5-semialdehyde + NAD+ + H2O <=> L-Glutamate + NADH + H+ (R00245, EC 1.2.1.88). Catalysed by 1-pyrroline-5-carboxylate dehydrogenase: pruA.
* 3'-Phosphoadenylyl sulfate <=> Adenylyl sulfate. 3'-Phosphoadenylyl sulfate + H2O <=> Adenylyl sulfate + Orthophosphate (R00508, EC 3.1.3.7). Catalysed by 3'(2'), 5'-bisphosphate nucleotidase: cysQ (LK449_06690); bifunctional oligoribonuclease and PAP phosphatase NrnA: LK449_04880.
* D-Galactose <=> D-Tagatose (R13545, EC 5.3.1.4). Catalysed by L-arabinose isomerase: araA, LK449_15400, LK449_16590.
* Arabinan <=> L-Arabinose. Arabinan + H2O <=> Arabinan + L-Arabinose (R01762, EC 3.2.1.55). Catalysed by alpha-L-arabinofuranosidase: LK449_09215.
* Lactose <=> alpha-D-Glucose + D-Galactose. Lactose + H2O <=> alpha-D-Glucose + D-Galactose (R01678, EC 3.2.1.23). Catalysed by beta-galactosidase: LK449_00245, LK449_03240, LK449_03330, LK449_05040, LK449_08765, LK449_09725, LK449_10905, LK449_11860, LK449_12705, LK449_19100.
* Raffinose <=> Sucrose. Raffinose + H2O <=> D-Galactose + Sucrose (R01103, EC 3.2.1.22). Catalysed by alpha-galactosidase: LK449_07505, LK449_10590.
* Melibiose <=> D-Glucose. Melibiose + H2O <=> D-Galactose + D-Glucose (R01101, EC 3.2.1.22). Catalysed by alpha-galactosidase: LK449_07505, LK449_10590.
* D-Gal alpha 1->6D-Gal alpha 1->6D-Glucose <=> D-Galactose. D-Gal alpha 1->6D-Gal alpha 1->6D-Glucose + H2O <=> D-Galactose + Melibiose (R05549, EC 3.2.1.22). Catalysed by alpha-galactosidase: LK449_07505, LK449_10590.
* Raffinose <=> Stachyose. Stachyose + H2O <=> Raffinose + D-Galactose (R03634, EC 3.2.1.22). Catalysed by alpha-galactosidase: LK449_07505, LK449_10590.
* sn-Glycerol 3-phosphate <=> Glycerone phosphate. sn-Glycerol 3-phosphate + NAD+ <=> Glycerone phosphate + NADH + H+ (R00842, EC 1.1.1.94). Catalysed by glycerol-3-phosphate dehydrogenase (NAD(P)+): LK449_09950.
* sn-Glycerol 3-phosphate <=> Glycerone phosphate. sn-Glycerol 3-phosphate + NADP+ <=> Glycerone phosphate + NADPH + H+ (R00844, EC 1.1.1.94). Catalysed by glycerol-3-phosphate dehydrogenase (NAD(P)+): LK449_09950.
* sn-Glycerol 3-phosphate <=> Glycerol. ATP + Glycerol <=> ADP + sn-Glycerol 3-phosphate (R00847, EC 2.7.1.30). Catalysed by glycerol kinase: glpK (LK449_04790).
* sn-Glycerol 3-phosphate <=> Glycerone phosphate. sn-Glycerol 3-phosphate + FAD <=> Glycerone phosphate + FADH2 (R00848, EC 1.1.5.3). Catalysed by glycerol-3-phosphate dehydrogenase: LK449_04785.
* 1-Organyl-2-lyso-sn-glycero-3-phosphocholine <=> 1-Radyl-2-acyl-sn-glycero-3-phosphocholine. 1-Radyl-2-acyl-sn-glycero-3-phosphocholine + H2O <=> 1-Organyl-2-lyso-sn-glycero-3-phosphocholine + Carboxylate (R07387, EC 3.1.1.4). Catalysed by phospholipase A1/A2: LK449_12090.
* 1,2-Diacyl-sn-glycerol <=> Phosphatidate. ATP + 1,2-Diacyl-sn-glycerol <=> ADP + Phosphatidate (R02240, EC 2.7.1.107). Catalysed by diacylglycerol kinase (ATP): LK449_03290.
* N-Acetyl-D-glucosamine 6-phosphate <=> D-Glucosamine 6-phosphate. N-Acetyl-D-glucosamine 6-phosphate + H2O <=> D-Glucosamine 6-phosphate + Acetate (R02059, EC 3.5.1.25). Catalysed by N-acetylglucosamine-6-phosphate deacetylase: nagA (LK449_10845), nagA (LK449_10850).
* N-Acetyl-D-glucosamine 6-phosphate <=> N-Acetylmuramic acid 6-phosphate. (R)-Lactate + N-Acetyl-D-glucosamine 6-phosphate <=> N-Acetylmuramic acid 6-phosphate + H2O (R08555, EC 4.2.1.126). Catalysed by N-acetylmuramic acid 6-phosphate etherase: murQ (LK449_12880).
* Lactosylceramide <=> Globotriaosylceramide. H2O + Globotriaosylceramide <=> D-Galactose + Lactosylceramide (R05961, EC 3.2.1.22). Catalysed by alpha-galactosidase: LK449_07505, LK449_10590.
* Globotriaosylceramide <=> Globoside. H2O + Globoside <=> N-Acetyl-D-galactosamine + Globotriaosylceramide (R05963, EC 3.2.1.52). Catalysed by hexosaminidase: LK449_04265, LK449_05295, LK449_07650, LK449_14450, LK449_14590, LK449_16200, LK449_17195, LK449_19095.
* GM3 <=> GM2. GM2 + H2O <=> GM3 + N-Acetyl-D-galactosamine (R06004, EC 3.2.1.52). Catalysed by hexosaminidase: LK449_04265, LK449_05295, LK449_07650, LK449_14450, LK449_14590, LK449_16200, LK449_17195, LK449_19095.
* 5-Dehydro-4-deoxy-D-glucuronate <=> (4S)-4,6-Dihydroxy-2,5-dioxohexanoate (R04383, EC 5.3.1.17). Catalysed by 4-deoxy-L-threo-5-hexosulose-uronate ketol-isomerase: kduI (LK449_14185).
* 4-Deoxy-L-threo-hex-4-enopyranuronate <=> 5-Dehydro-4-deoxy-D-glucuronate (R13196, EC 4.2.99.25). Catalysed by unsaturated pyranuronate lyase: LK449_08760.
* Phosphatidylglycerophosphate <=> Phosphatidylglycerol. Phosphatidylglycerophosphate + H2O <=> Phosphatidylglycerol + Orthophosphate (R02029, EC 3.1.3.27). Catalysed by phosphatidylglycerophosphatase A: LK449_04505.
* Cardiolipin <=> Phosphatidylglycerol. 2 Phosphatidylglycerol <=> Cardiolipin + Glycerol (R07390, EC 2.7.8.-). Catalysed by cardiolipin synthase A/B: cls (LK449_14370).
* D-Glucose 6-phosphate <=> D-Glucose. ATP + D-Glucose <=> ADP + D-Glucose 6-phosphate (R00299, EC 2.7.1.2). Catalysed by glucokinase: LK449_00705.
* D-Glucose 6-phosphate <=> D-Fructose 6-phosphate (R00771, EC 5.3.1.9). Catalysed by glucose-6-phosphate isomerase: LK449_09955.
* D-Glucose 6-phosphate <=> 1D-myo-Inositol 3-phosphate (R07324, EC 5.5.1.4). Catalysed by myo-inositol-1-phosphate synthase: LK449_04510.
* Lactosylceramide <=> Glucosylceramide. Lactosylceramide + H2O <=> Glucosylceramide + D-Galactose (R03355, EC 3.2.1.23). Catalysed by beta-galactosidase: LK449_00245, LK449_03240, LK449_03330, LK449_05040, LK449_08765, LK449_09725, LK449_10905, LK449_11860, LK449_12705, LK449_19100.
* Lactosylceramide sulfate <=> Gangliotriaosylceramide-II3 sulfate. Gangliotriaosylceramide-II3 sulfate + H2O <=> Lactosylceramide sulfate + N-Acetyl-D-galactosamine (R12963, EC 3.2.1.52). Catalysed by hexosaminidase: LK449_04265, LK449_05295, LK449_07650, LK449_14450, LK449_14590, LK449_16200, LK449_17195, LK449_19095.
* Cys-Gly <=> Glycine + L-Cysteine. Cys-Gly + H2O <=> L-Cysteine + Glycine (R00899, EC 3.4.11.2, 3.4.13.-). Catalysed by aminopeptidase N: LK449_07360; dipeptidase D: LK449_02840, LK449_15165.
* R-S-Cysteinylglycine <=> S-Substituted L-cysteine. R-S-Cysteinylglycine + H2O <=> S-Substituted L-cysteine + Glycine (R04951, EC 3.4.11.2, 3.4.13.-). Catalysed by aminopeptidase N: LK449_07360; dipeptidase D: LK449_02840, LK449_15165.
* Nitroalkane <=> Nitrite. Ethylnitronate + Oxygen + Reduced FMN <=> Acetaldehyde + Nitrite + FMN + H2O (R00025, EC 1.13.12.16). Catalysed by nitronate monooxygenase: LK449_14605.
* 4-Hydroxy-2-oxoglutarate <=> Glyoxylate. 4-Hydroxy-2-oxoglutarate <=> Pyruvate + Glyoxylate (R00470, EC 4.1.3.42). Catalysed by 2-dehydro-3-deoxyphosphogluconate aldolase / (4S)-4-hydroxy-2-oxoglutarate aldolase: LK449_15800.
* L-Asparagine <=> L-Aspartate. ATP + L-Aspartate + Ammonia <=> AMP + Diphosphate + L-Asparagine (R00483, EC 6.3.1.1). Catalysed by aspartate--ammonia ligase: asnA (LK449_00495).
* L-Asparagine <=> L-Aspartate. L-Asparagine + H2O <=> L-Aspartate + Ammonia (R00485, EC 3.5.1.1). Catalysed by L-asparaginase: LK449_08665, LK449_08895.
* L-Asparagine <=> L-Aspartate. ATP + L-Aspartate + L-Glutamine + H2O <=> AMP + Diphosphate + L-Asparagine + L-Glutamate (R00578, EC 6.3.5.4). Catalysed by asparagine synthase (glutamine-hydrolysing): LK449_07815, asnB (LK449_08745), LK449_16025.
* ITP <=> IMP. ITP + H2O <=> IMP + Diphosphate (R00720, EC 3.6.1.66). Catalysed by XTP/dITP diphosphohydrolase: LK449_16640.
* ITP <=> IDP. ATP + IDP <=> ADP + ITP (R00722, EC 2.7.4.6). Catalysed by nucleoside-diphosphate kinase: ndk.
* Ethanol <=> Acetaldehyde. Ethanol + NAD+ <=> Acetaldehyde + NADH + H+ (R00754, EC 1.1.1.1). Catalysed by alcohol dehydrogenase: LK449_01815.
* Dolichyl phosphate D-mannose <=> GDP-mannose + Dolichyl phosphate. GDP-mannose + Dolichyl phosphate <=> GDP + Dolichyl phosphate D-mannose (R01009, EC 2.4.1.83). Catalysed by dolichol-phosphate mannosyltransferase: LK449_07665.
* D-Ribose <=> D-Ribose 5-phosphate. ATP + D-Ribose <=> ADP + D-Ribose 5-phosphate (R01051, EC 2.7.1.15). Catalysed by ribokinase: rbsK (LK449_05180).
* ADP-ribose <=> D-Ribose 5-phosphate. ADP-ribose + H2O <=> AMP + D-Ribose 5-phosphate (R01054, EC 3.6.1.13, 3.6.1.-). Catalysed by ADP-ribose diphosphatase: LK449_07700.
* O-Acetyl-L-homoserine <=> L-Homocysteine. O-Acetyl-L-homoserine + Hydrogen sulfide <=> L-Homocysteine + Acetate (R01287, EC 2.5.1.49). Catalysed by O-acetylhomoserine (thiol)-lyase: LK449_00680, LK449_17475.
* 2-Oxosuccinamate <=> Oxaloacetate. 2-Oxosuccinamate + H2O <=> Oxaloacetate + Ammonia (R00348, EC 3.5.1.3). Catalysed by omega-amidase: LK449_02945.
* Acyl-[acyl-carrier protein] <=> trans-2,3-Dehydroacyl-[acyl-carrier protein]. Acyl-[acyl-carrier protein] + NADP+ <=> trans-2,3-Dehydroacyl-[acyl-carrier protein] + NADPH + H+ (R01404, EC 1.3.1.10). Catalysed by enoyl-[acyl-carrier protein] reductase I: LK449_15320.
* D-Xylose <=> D-Xylulose (R01432, EC 5.3.1.5). Catalysed by xylose isomerase: xylA.
* Cob(I)alamin <=> Cobamide coenzyme. ATP + Cob(I)alamin <=> Triphosphate + Cobamide coenzyme (R01492, EC 2.5.1.17). Catalysed by cob(I)alamin adenosyltransferase: LK449_09565, LK449_15690.
* Deoxycytidine <=> dCMP. dCMP + H2O <=> Deoxycytidine + Orthophosphate (R01664, EC 3.1.3.5). Catalysed by 5'/3'-nucleotidase: surE.
* (R)-S-Lactoylglutathione <=> (R)-Lactate. (R)-S-Lactoylglutathione + H2O <=> Glutathione + (R)-Lactate (R01736, EC 3.1.2.6). Catalysed by hydroxyacylglutathione hydrolase: LK449_11280.
* 2-Keto-D-gluconic acid <=> D-Gluconic acid. D-Gluconic acid + FAD <=> 2-Keto-D-gluconic acid + FADH2 (R01741, EC 1.1.99.3). Catalysed by gluconate 2-dehydrogenase gamma chain: LK449_01000.
* O-Acetyl-L-homoserine <=> L-Homoserine. Acetyl-CoA + L-Homoserine <=> CoA + O-Acetyl-L-homoserine (R01776, EC 2.3.1.31). Catalysed by homoserine O-succinyltransferase/O-acetyltransferase: metA.
* O-Acetyl-L-homoserine <=> L-Homocysteine. O-Acetyl-L-homoserine + Thiosulfate + Thioredoxin + H+ <=> L-Homocysteine + Sulfite + Thioredoxin disulfide + Acetate (R02026). Catalysed by O-acetylhomoserine (thiol)-lyase: LK449_00680, LK449_17475.
* (S)-Lactaldehyde <=> (S)-Lactate. (S)-Lactaldehyde + NAD+ + H2O <=> (S)-Lactate + NADH + H+ (R01446, EC 1.2.1.22). Catalysed by lactaldehyde dehydrogenase / glycolaldehyde dehydrogenase: aldA.
* Arachidonate <=> Phosphatidylcholine. Phosphatidylcholine + H2O <=> 1-Acyl-sn-glycero-3-phosphocholine + Arachidonate (R01317, EC 3.1.1.4). Catalysed by phospholipase A1/A2: LK449_12090.
* Nicotinamide-beta-riboside <=> Nicotinamide. Nicotinamide-beta-riboside + Orthophosphate <=> Nicotinamide + alpha-D-Ribose 1-phosphate (R02294, EC 2.4.2.1). Catalysed by purine-nucleoside phosphorylase: LK449_09535.
* Nicotinamide-beta-riboside <=> Nicotinamide D-ribonucleotide. Nicotinamide D-ribonucleotide + H2O <=> Nicotinamide-beta-riboside + Orthophosphate (R02323, EC 3.1.3.5). Catalysed by 5'/3'-nucleotidase: surE.
* Nicotinamide D-ribonucleotide <=> NAD+. NAD+ + H2O <=> AMP + Nicotinamide D-ribonucleotide (R00103, EC 3.6.1.22). Catalysed by NAD+ diphosphatase: nudC.
* Nicotinamide D-ribonucleotide <=> NAD+. ATP + Nicotinamide D-ribonucleotide <=> Diphosphate + NAD+ (R00137, EC 2.7.7.18). Catalysed by nicotinate-nucleotide adenylyltransferase: LK449_09940.
* Nicotinamide D-ribonucleotide <=> Nicotinate D-ribonucleotide. Nicotinamide D-ribonucleotide + H2O <=> Nicotinate D-ribonucleotide + Ammonia (R02322, EC 3.5.1.42). Catalysed by nicotinamide-nucleotide amidase: LK449_09625.
* L-Rhamnose <=> L-Rhamnulose (R02437, EC 5.3.1.14). Catalysed by L-rhamnose isomerase: LK449_08180.
* L-Rhamnulose <=> L-Rhamnulose 1-phosphate. ATP + L-Rhamnulose <=> ADP + L-Rhamnulose 1-phosphate (R03014, EC 2.7.1.5). Catalysed by rhamnulokinase: LK449_08185.
* L-Rhamnulose 1-phosphate <=> Glycerone phosphate. L-Rhamnulose 1-phosphate <=> Glycerone phosphate + (S)-Lactaldehyde (R02263, EC 4.1.2.19). Catalysed by rhamnulose-1-phosphate aldolase: rhaD.
* Deoxycytidine <=> Deoxyuridine. Deoxycytidine + H2O <=> Deoxyuridine + Ammonia (R02485, EC 3.5.4.5). Catalysed by cytidine deaminase: cdd.
* Deoxyuridine <=> dUMP. dUMP + H2O <=> Deoxyuridine + Orthophosphate (R02102, EC 3.1.3.5). Catalysed by 5'/3'-nucleotidase: surE.
* Deoxyuridine <=> Uracil. Deoxyuridine + Orthophosphate <=> Uracil + 2-Deoxy-D-ribose 1-phosphate (R02484, EC 2.4.2.3, 2.4.2.1). Catalysed by uridine phosphorylase: LK449_02730; purine-nucleoside phosphorylase: LK449_09535.
* (R)-S-Lactoylglutathione <=> Methylglyoxal. (R)-S-Lactoylglutathione <=> Glutathione + Methylglyoxal (R02530, EC 4.4.1.5). Catalysed by lactoylglutathione lyase: LK449_00710, LK449_19025.
* beta-D-Fructose 6-phosphate <=> alpha-D-Glucose 6-phosphate. alpha-D-Glucose 6-phosphate <=> beta-D-Fructose 6-phosphate (R02740, EC 5.3.1.9). Catalysed by glucose-6-phosphate isomerase: LK449_09955.
* 2-Deoxy-D-ribose 5-phosphate <=> D-Glyceraldehyde 3-phosphate. 2-Deoxy-D-ribose 5-phosphate <=> D-Glyceraldehyde 3-phosphate + Acetaldehyde (R01066, EC 4.1.2.4). Catalysed by deoxyribose-phosphate aldolase: deoC (LK449_16460).
* 2-Deoxy-D-ribose 5-phosphate <=> Deoxyribose. 2-Deoxy-D-ribose 5-phosphate + ADP <=> Deoxyribose + ATP (R02750, EC 2.7.1.15). Catalysed by ribokinase: rbsK.
* 3-Oxoacyl-[acyl-carrier protein] <=> (3R)-3-Hydroxyacyl-[acyl-carrier protein]. (3R)-3-Hydroxyacyl-[acyl-carrier protein] + NADP+ <=> 3-Oxoacyl-[acyl-carrier protein] + NADPH + H+ (R02767, EC 1.1.1.100). Catalysed by 3-oxoacyl-[acyl-carrier protein] reductase: LK449_03385, fabG.
* (3R)-3-Hydroxyacyl-[acyl-carrier protein] <=> trans-2,3-Dehydroacyl-[acyl-carrier protein]. (3R)-3-Hydroxyacyl-[acyl-carrier protein] <=> trans-2,3-Dehydroacyl-[acyl-carrier protein] + H2O (R10208, EC 4.2.1.59). Catalysed by UDP-3-O-[3-hydroxymyristoyl] N-acetylglucosamine deacetylase / 3-hydroxyacyl-[acyl-carrier-protein] dehydratase: LK449_02775.
* UDP-N-acetylmuramoyl-L-alanine <=> UDP-N-acetylmuramoyl-L-alanyl-D-glutamate. ATP + UDP-N-acetylmuramoyl-L-alanine + D-Glutamate <=> ADP + Orthophosphate + UDP-N-acetylmuramoyl-L-alanyl-D-glutamate (R02783, EC 6.3.2.9). Catalysed by UDP-N-acetylmuramoylalanine--D-glutamate ligase: murD (LK449_14935).
* UDP-N-acetylmuramoyl-L-alanyl-gamma-D-glutamyl-L-lysine <=> UDPMurNAc(oyl-L-Ala-D-gamma-Glu-L-Lys-D-Ala-D-Ala). ATP + UDP-N-acetylmuramoyl-L-alanyl-gamma-D-glutamyl-L-lysine + D-Alanyl-D-alanine <=> ADP + Orthophosphate + UDPMurNAc(oyl-L-Ala-D-gamma-Glu-L-Lys-D-Ala-D-Ala) (R04573, EC 6.3.2.10). Catalysed by Alr-MurF fusion protein: LK449_15315; UDP-N-acetylmuramoyl-tripeptide--D-alanyl-D-alanine ligase: LK449_15240.
* UDPMurNAc(oyl-L-Ala-D-gamma-Glu-L-Lys-D-Ala-D-Ala) <=> MurAc(oyl-L-Ala-D-gamma-Glu-L-Lys-D-Ala-D-Ala)-diphospho-undecaprenol. UDPMurNAc(oyl-L-Ala-D-gamma-Glu-L-Lys-D-Ala-D-Ala) + di-trans,poly-cis-Undecaprenyl phosphate <=> UMP + MurAc(oyl-L-Ala-D-gamma-Glu-L-Lys-D-Ala-D-Ala)-diphospho-undecaprenol (R05629, EC 2.7.8.13). Catalysed by phospho-N-acetylmuramoyl-pentapeptide-transferase: mraY.
* MurAc(oyl-L-Ala-D-gamma-Glu-L-Lys-D-Ala-D-Ala)-diphospho-undecaprenol <=> Undecaprenyl-diphospho-N-acetylmuramoyl-(N-acetylglucosamine)-L-alanyl-gamma-D-glutamyl-L-lysyl-D-alanyl-D-alanine. MurAc(oyl-L-Ala-D-gamma-Glu-L-Lys-D-Ala-D-Ala)-diphospho-undecaprenol + UDP-N-acetyl-alpha-D-glucosamine <=> Undecaprenyl-diphospho-N-acetylmuramoyl-(N-acetylglucosamine)-L-alanyl-gamma-D-glutamyl-L-lysyl-D-alanyl-D-alanine + UDP (R05662, EC 2.4.1.227). Catalysed by UDP-N-acetylglucosamine--N-acetylmuramyl-(pentapeptide) pyrophosphoryl-undecaprenol N-acetylglucosamine transferase: LK449_01535, murG.
* XTP <=> Xanthosine 5'-phosphate. XTP + H2O <=> Xanthosine 5'-phosphate + Diphosphate (R02720, EC 3.6.1.66). Catalysed by XTP/dITP diphosphohydrolase: LK449_16640.
* Pantetheine <=> Pantetheine 4'-phosphate. ATP + Pantetheine <=> ADP + Pantetheine 4'-phosphate (R02971, EC 2.7.1.33). Catalysed by type III pantothenate kinase: LK449_03335; type II pantothenate kinase: coaW.
* UDP-N-acetylmuramoyl-L-alanine <=> UDP-N-acetylmuramate. ATP + UDP-N-acetylmuramate + L-Alanine <=> ADP + Orthophosphate + UDP-N-acetylmuramoyl-L-alanine (R03193, EC 6.3.2.8). Catalysed by UDP-N-acetylmuramate--alanine ligase: murC (LK449_14920).
* 2-Carboxy-2,5-dihydro-5-oxofuran-2-acetate <=> 2-Oxo-2,3-dihydrofuran-5-acetate. 2-Carboxy-2,5-dihydro-5-oxofuran-2-acetate <=> 2-Oxo-2,3-dihydrofuran-5-acetate + CO2 (R03470, EC 4.1.1.44). Catalysed by 4-carboxymuconolactone decarboxylase: LK449_01780, LK449_06955, LK449_06990.
* 3'-AMP <=> Adenosine. 3'-AMP + H2O <=> Adenosine + Orthophosphate (R01562, EC 3.1.3.6). Catalysed by 5'/3'-nucleotidase: surE.
* 3'-UMP <=> Uridine. 3'-UMP + H2O <=> Uridine + Orthophosphate (R01877, EC 3.1.3.6). Catalysed by 5'/3'-nucleotidase: surE.
* Carbamate <=> Carbamoyl phosphate. ATP + Carbamate <=> ADP + Carbamoyl phosphate (R01395, EC 6.3.5.5). Catalysed by carbamoyl-phosphate synthase large subunit: carB; carbamoyl-phosphate synthase small subunit: carA.
* D-Allose 6-phosphate <=> D-Allulose 6-phosphate (R09030, EC 5.3.1.6). Catalysed by ribose 5-phosphate isomerase B: rpiB.
* L-Selenocysteine <=> L-Alanine + Hydrogen selenide. L-Selenocysteine + Reduced acceptor <=> Hydrogen selenide + L-Alanine + Acceptor (R03599, EC 4.4.1.16). Catalysed by cysteine desulfurase / selenocysteine lyase: LK449_19120.
* Linoleate <=> Phosphatidylcholine. Phosphatidylcholine + H2O <=> 1-Acyl-sn-glycero-3-phosphocholine + Linoleate (R07064, EC 3.1.1.4). Catalysed by phospholipase A1/A2: LK449_12090.
* Glutaminyl-tRNA <=> L-Glutamine. ATP + L-Glutamine + tRNA(Gln) <=> AMP + Diphosphate + Glutaminyl-tRNA (R03652, EC 6.1.1.18). Catalysed by glutaminyl-tRNA synthetase: LK449_05245.
* 3'-CMP <=> Cytidine. 3'-CMP + H2O <=> Cytidine + Orthophosphate (R02370, EC 3.1.3.6). Catalysed by 5'/3'-nucleotidase: surE.
* 2-Aminoethylphosphonate <=> Phosphonoacetaldehyde. 2-Aminoethylphosphonate + Pyruvate <=> Phosphonoacetaldehyde + L-Alanine (R04152, EC 2.6.1.37). Catalysed by 2-aminoethylphosphonate-pyruvate transaminase: phnW (LK449_17255).
* Globoside <=> alpha-D-Galactosyl-(1->4)-beta-D-galactosyl-(1->4)-beta-D-glucosyl-(1<->1)-ceramide. alpha-D-Galactosyl-(1->4)-beta-D-galactosyl-(1->4)-beta-D-glucosyl-(1<->1)-ceramide + N-Acetyl-D-galactosamine <=> Globoside + H2O (R04184, EC 3.2.1.52). Catalysed by hexosaminidase: LK449_04265, LK449_05295, LK449_07650, LK449_14450, LK449_14590, LK449_16200, LK449_17195, LK449_19095.
* alpha-D-Galactosyl-(1->4)-beta-D-galactosyl-(1->4)-beta-D-glucosyl-(1<->1)-ceramide <=> Lactosylceramide. alpha-D-Galactosyl-(1->4)-beta-D-galactosyl-(1->4)-beta-D-glucosyl-(1<->1)-ceramide + H2O <=> D-Galactose + Lactosylceramide (R03618, EC 3.2.1.22). Catalysed by alpha-galactosidase: LK449_07505, LK449_10590.
* N-Acetyl-D-galactosaminyl-(N-acetylneuraminyl)-D-galactosyl-D-glucosylceramide <=> GM3. N-Acetyl-D-galactosaminyl-(N-acetylneuraminyl)-D-galactosyl-D-glucosylceramide + H2O <=> GM3 + N-Acetyl-D-galactosamine (R04586, EC 3.2.1.52). Catalysed by hexosaminidase: LK449_04265, LK449_05295, LK449_07650, LK449_14450, LK449_14590, LK449_16200, LK449_17195, LK449_19095.
* GM3 <=> Lactosylceramide. Lactosylceramide + N-Acetylneuraminate <=> GM3 + H2O (R03491, EC 3.2.1.18). Catalysed by sialidase-1: LK449_16315.
* L-Selenocystathionine <=> Selenohomocysteine. L-Selenocystathionine + H2O <=> Selenohomocysteine + Ammonia + Pyruvate (R04941, EC 4.4.1.13). Catalysed by cysteine-S-conjugate beta-lyase: LK449_06970, LK449_13690.
* Selenohomocysteine <=> L-Selenomethionine. Selenohomocysteine + 5-Methyltetrahydropteroyltri-L-glutamate <=> L-Selenomethionine + Tetrahydropteroyltri-L-glutamate (R09365, EC 2.1.1.13). Catalysed by 5-methyltetrahydrofolate--homocysteine methyltransferase: metH.
* L-Selenomethionine <=> Selenomethionyl-tRNA(Met). ATP + L-Selenomethionine + tRNA(Met) <=> AMP + Diphosphate + Selenomethionyl-tRNA(Met) (R04773, EC 6.1.1.10). Catalysed by methionyl-tRNA synthetase: metG (LK449_17455).
* GA2 <=> Lactosylceramide. GA2 + H2O <=> Lactosylceramide + N-Acetyl-D-galactosamine (R03492, EC 3.2.1.52). Catalysed by hexosaminidase: LK449_04265, LK449_05295, LK449_07650, LK449_14450, LK449_14590, LK449_16200, LK449_17195, LK449_19095.
* Guanosine 3'-phosphate <=> Guanosine. Guanosine 3'-phosphate + H2O <=> Guanosine + Orthophosphate (R02148, EC 3.1.3.6). Catalysed by 5'/3'-nucleotidase: surE.
* trans-3-Chloroallyl aldehyde <=> trans-3-Chloro-2-propene-1-ol. trans-3-Chloro-2-propene-1-ol + NAD+ <=> trans-3-Chloroallyl aldehyde + NADH + H+ (R05233, EC 1.1.1.1). Catalysed by alcohol dehydrogenase: LK449_01815.
* cis-3-Chloroallyl aldehyde <=> cis-3-Chloro-2-propene-1-ol. cis-3-Chloro-2-propene-1-ol + NAD+ <=> cis-3-Chloroallyl aldehyde + NADH + H+ (R05234, EC 1.1.1.1). Catalysed by alcohol dehydrogenase: LK449_01815.
* L-Allothreonine <=> Glycine. L-Allothreonine <=> Glycine + Acetaldehyde (R06171, EC 4.1.2.48). Catalysed by threonine aldolase: LK449_10665.
* 1-(1-Alkenyl)-sn-glycero-3-phosphoethanolamine <=> O-1-Alk-1-enyl-2-acyl-sn-glycero-3-phosphoethanolamine. O-1-Alk-1-enyl-2-acyl-sn-glycero-3-phosphoethanolamine + H2O <=> 1-(1-Alkenyl)-sn-glycero-3-phosphoethanolamine + Carboxylate (R07379, EC 3.1.1.4). Catalysed by phospholipase A1/A2: LK449_12090.
* (R)-Lipoate <=> Lipoyl-AMP. ATP + (R)-Lipoate <=> Diphosphate + Lipoyl-AMP (R07770, EC 6.3.1.20). Catalysed by lipoate---protein ligase: LK449_08115.
* 1D-chiro-Inositol <=> 1-Keto-D-chiro-inositol. 1D-chiro-Inositol + NAD+ <=> 1-Keto-D-chiro-inositol + NADH + H+ (R09951, EC 1.1.1.369). Catalysed by myo-inositol 2-dehydrogenase / D-chiro-inositol 1-dehydrogenase: LK449_04645.
* scyllo-Inositol <=> 2,4,6/3,5-Pentahydroxycyclohexanone. scyllo-Inositol + NADP+ <=> 2,4,6/3,5-Pentahydroxycyclohexanone + NADPH + H+ (R09954, EC 1.1.1.-). Catalysed by scyllo-inositol 2-dehydrogenase (NADP+): LK449_10825.
* Linamarin <=> Acetone cyanohydrin. Linamarin + H2O <=> Acetone cyanohydrin + beta-D-Glucose (R10040, EC 3.2.1.21). Catalysed by beta-glucosidase: LK449_09705, LK449_14555.
* Propan-2-ol <=> Acetone. Propan-2-ol + NAD+ <=> Acetone + NADH + H+ (R10703, EC 1.1.1.-). Catalysed by alcohol dehydrogenase: LK449_12965.
* (S)-2-Aminobutanoate <=> 2-Oxobutanoate. (S)-2-Aminobutanoate + 2-Oxoglutarate <=> 2-Oxobutanoate + L-Glutamate (R10991, EC 2.6.1.42). Catalysed by branched-chain amino acid aminotransferase: LK449_08650.
* (R)-Lipoate <=> Enzyme N6-(lipoyl)lysine. ATP + (R)-Lipoate + [Lipoyl-carrier protein]-L-lysine <=> Protein N6-(lipoyl)lysine + AMP + Diphosphate (R11143, EC 6.3.1.20). Catalysed by lipoate---protein ligase: LK449_08115.
* H. pylori KDO2-lipid IVA <=> Stearoyl-KDO2-lipid IVA. Octadecanoyl-[acyl-carrier protein] + H. pylori KDO2-lipid IVA <=> Stearoyl-KDO2-lipid IVA + Acyl-carrier protein (R12193, EC 2.3.1.-). Catalysed by Kdo2-lipid IVA lauroyltransferase/acyltransferase: LK449_01090.
* (R)-Lipoate <=> Lipoylprotein. ATP + (R)-Lipoate + Glycine cleavage system H <=> Lipoylprotein + AMP + Diphosphate (R12433, EC 6.3.1.20). Catalysed by lipoate---protein ligase: LK449_08115.
* Dihydrolipoate <=> Dihydrolipoyl-AMP. ATP + Dihydrolipoate <=> Dihydrolipoyl-AMP + Diphosphate (R12434). Catalysed by lipoate---protein ligase: LK449_08115.
* Daidzin <=> Daidzein. Daidzin + H2O <=> Daidzein + beta-D-Glucose (R13051, EC 3.2.1.21). Catalysed by beta-glucosidase: LK449_09705, LK449_14555.
* Acyl-[acyl-carrier protein] + Malonyl-[acyl-carrier protein] <=> 3-Oxoacyl-[acyl-carrier protein] + CO2 + Acyl-carrier protein (R02768, EC 2.3.1.179). Catalysed by 3-oxoacyl-[acyl-carrier-protein] synthase II: fabF.

[Other genes on the map]
* atpB (LK449_18405): F0F1 ATP synthase subunit A [K02108]
* atpF (LK449_18395): F0F1 ATP synthase subunit B [K02109]
* atpE (LK449_18400): ATP synthase F0 subunit C [K02110]
* atpA (LK449_18385): F0F1 ATP synthase subunit alpha [K02111; EC 7.1.2.2, 7.2.2.1]
* atpD (LK449_18420): F0F1 ATP synthase subunit beta [K02112; EC 7.1.2.2, 7.2.2.1]
* LK449_18390: F0F1 ATP synthase subunit delta [K02113]
* LK449_18415: F0F1 ATP synthase subunit epsilon [K02114]
* LK449_18380: F0F1 ATP synthase subunit gamma [K02115]
* LK449_05730: V-type ATP synthase subunit A [K02117; EC 7.1.2.2, 7.2.2.1]
* LK449_05735: V-type ATP synthase subunit B [K02118]
* LK449_05740: V-type ATP synthase subunit D [K02120]
* LK449_05720: hypothetical protein [K02121]
* LK449_05745: ATPase [K02123]
* LK449_05750: ATPase [K02124]
* LK449_00030: glucosamine-6-phosphate deaminase [K02564; EC 3.5.99.6]
* LK449_10840: glucosamine-6-phosphate deaminase [K02564; EC 3.5.99.6]
* LK449_19310: glucosamine-6-phosphate deaminase [K02564; EC 3.5.99.6]
* LK449_14950: transpeptidase family protein [K03587; EC 3.4.16.4]
* mtgA (LK449_04415): monofunctional biosynthetic peptidoglycan transglycosylase [K03814; EC 2.4.99.28]
* LK449_01125: NAD(P)/FAD-dependent oxidoreductase [K03885; EC 1.6.5.9]
* LK449_04780: penicillin-binding protein [K05366; EC 2.4.99.28, 3.4.16.4]
* pbpC (LK449_04350): penicillin-binding protein 1C [K05367; EC 2.4.99.28]
* mrdA (LK449_10270): penicillin-binding protein 2 [K05515; EC 3.4.16.4]
* dacB (LK449_17530): D-alanyl-D-alanine carboxypeptidase/D-alanyl-D-alanine-endopeptidase [K07259; EC 3.4.16.4, 3.4.21.-]
* LK449_17075: NAD(P)-dependent oxidoreductase [K28561; EC 1.-.-.-]

[Modules complete in this genome]
* Lysine biosynthesis, DAP dehydrogenase pathway, aspartate => lysine (M00526)
* Lysine biosynthesis, DAP aminotransferase pathway, aspartate => lysine (M00527)
* Valine/isoleucine biosynthesis, pyruvate => valine / 2-oxobutanoate => isoleucine (M00019)
* Serine biosynthesis, glycerate-3P => serine (M00020)
* Cysteine biosynthesis, serine => cysteine (M00021)
* Tryptophan biosynthesis, chorismate => tryptophan (M00023)
* Tetrahydrofolate biosynthesis, GTP => THF (M00126)
* Histidine biosynthesis, PRPP => histidine (M00026)
* Adenine ribonucleotide biosynthesis, IMP => ADP,ATP (M00049)
* Guanine ribonucleotide biosynthesis, IMP => GDP,GTP (M00050)
* De novo pyrimidine biosynthesis, glutamine (+ PRPP) => UMP (M00051)
* Pyrimidine ribonucleotide biosynthesis, UMP => UDP/UTP,CDP/CTP (M00052)
* beta-Oxidation, acyl-CoA synthesis (M00086)
* CMP-KDO biosynthesis, ribulose-5P => CMP-KDO (M00063)
* C1-unit interconversion, prokaryotes (M00140)
* Histidine degradation, histidine => N-formiminoglutamate => glutamate (M00045)
* Citrate cycle, first carbon oxidation, oxaloacetate => 2-oxoglutarate (M00010)
* Glycolysis, core module involving three-carbon compounds (M00002)
* Gluconeogenesis, oxaloacetate => fructose-6P (M00003)
* PRPP biosynthesis, ribose-5P => PRPP (M00005)
* Pentose phosphate pathway, oxidative phase, glucose-6P => ribulose-5P (M00006)
* Glycolysis (Embden-Meyerhof pathway), glucose => pyruvate (M00001)
* NAD biosynthesis, aspartate => quinolinate => NAD (M00115)
* Pantothenate biosynthesis, valine/L-aspartate => pantothenate (M00119)
* Proline biosynthesis, glutamate => proline (M00015)
* Coenzyme A biosynthesis, pantothenate => CoA (M00120)
* Cobalamin biosynthesis, cobyrinate a,c-diamide => cobalamin (M00122)
* Biotin biosynthesis, pimeloyl-ACP/CoA => biotin (M00123)
* Isoleucine biosynthesis, pyruvate => 2-oxobutanoate (M00535)
* Glycine cleavage system (M00621)
* Galacturonate degradation, bacteria, galacturonate => pyruvate + glyceraldehyde-3P (M00631)
* F-type ATPase, prokaryotes and chloroplasts (M00157)
* Phosphate acetyltransferase-acetate kinase pathway, acetyl-CoA => acetate (M00579)
* Leucine biosynthesis, 2-oxoisovalerate => 2-oxoisocaproate (M00432)
* Fatty acid biosynthesis, elongation (M00083)
* Pyruvate oxidation, pyruvate => acetyl-CoA (M00307)
* Phosphatidylethanolamine (PE) biosynthesis, PA => PS => PE (M00093)
* CAM (Crassulacean acid metabolism), light (M00169)
* dTDP-L-Rha biosynthesis, Glc-1P => dTDP-L-Rha (M00793)
* Lipoic acid biosynthesis, plants and bacteria, octanoyl-ACP => dihydrolipoyl-E2/H (M00881)
* UDP-L-FucNAc biosynthesis, UDP-GlcNAc => UDP-L-FucNAc (M00923)
* Proline degradation, proline => glutamate (M00970)
* Thiamine biosynthesis, archaea, AIR (+ NAD+) => TMP/TPP (M00896)
* GDP-L-Fuc biosynthesis, GDP-Man => GDP-L-Fuc (M01016)
* UDP-GalNAcA biosynthesis, UDP-GlcNAc => UDP-GalNAcA (M01036)
* PreQ1 biosynthesis, GTP => 7-Aminomethyl-7-deazaguanine (M00988)
* UDP-ManNAcA biosynthesis, UDP-GlcNAc => UDP-ManNAcA (M01014)
* GDP-L-Fuc biosynthesis, L-Fuc => GDP-L-Fuc (M01001)
* GDP-Man biosynthesis, Fru-6P => GDP-Man (M01000)

[Related pathways]
* Glycolysis / Gluconeogenesis; Citrate cycle (TCA cycle); Pentose phosphate pathway; Pentose and glucuronate interconversions; Fructose and mannose metabolism; Galactose metabolism; Ascorbate and aldarate metabolism; Fatty acid biosynthesis; Fatty acid degradation; Ubiquinone and other terpenoid-quinone biosynthesis; Oxidative phosphorylation; Arginine biosynthesis; Purine metabolism; Pyrimidine metabolism; Alanine, aspartate and glutamate metabolism; Glycine, serine and threonine metabolism; Monobactam biosynthesis; Cysteine and methionine metabolism; Valine, leucine and isoleucine degradation; Valine, leucine and isoleucine biosynthesis; Lysine biosynthesis; Lysine degradation; Arginine and proline metabolism; Carbapenem biosynthesis; Histidine metabolism; Tyrosine metabolism; Phenylalanine metabolism; Benzoate degradation; Tryptophan metabolism; Phenylalanine, tyrosine and tryptophan biosynthesis; Novobiocin biosynthesis; beta-Alanine metabolism; Taurine and hypotaurine metabolism; Phosphonate and phosphinate metabolism; Selenocompound metabolism; Cyanoamino acid metabolism; D-Amino acid metabolism; Glutathione metabolism; Starch and sucrose metabolism; Other glycan degradation; Amino sugar and nucleotide sugar metabolism; Streptomycin biosynthesis; Polyketide sugar unit biosynthesis; Acarbose and validamycin biosynthesis; Lipopolysaccharide biosynthesis; O-Antigen nucleotide sugar biosynthesis; Exopolysaccharide biosynthesis; Peptidoglycan biosynthesis; Teichoic acid biosynthesis; Glycerolipid metabolism; Inositol phosphate metabolism; Glycerophospholipid metabolism; Ether lipid metabolism; alpha-Linolenic acid metabolism; Sphingolipid metabolism; Pyruvate metabolism; Chloroalkane and chloroalkene degradation; Naphthalene degradation; Glyoxylate and dicarboxylate metabolism; Propanoate metabolism; Butanoate metabolism; C5-Branched dibasic acid metabolism; One carbon pool by folate; Methane metabolism; Carbon fixation by Calvin cycle; Other carbon fixation pathways; Thiamine metabolism; Riboflavin metabolism; Vitamin B6 metabolism; Nicotinate and nicotinamide metabolism; Pantothenate and CoA biosynthesis; Biotin metabolism; Lipoic acid metabolism; Folate biosynthesis; Porphyrin metabolism; Terpenoid backbone biosynthesis; Nitrogen metabolism; Sulfur metabolism; Degradation of flavonoids; Biosynthesis of various plant secondary metabolites
